# Degradation of flavonoids - Novosphingobium sp. P6W
KEGG pathway nov00946
Organism: Novosphingobium sp. P6W (Prokaryotes > Bacteria > Alphaproteobacteria > Novosphingobium)
Genes are placed on KEGG's reference pathway by orthology. The organism may not use every step.
Only part of this genome's gene assignments is listed here.
Class: Metabolism > Biosynthesis of other secondary metabolites

Flavonoids are polyphenolic compounds with the C6-C3-C6 skeleton structure. Natural flavonoids, including their O-glycoside and C-glycoside forms, are synthesized as plant secondary metabolites and thus ubiquitously found in foods of plant origin. Because of the potential health benefits of dietary flavonoids, there has been much interest in characterizing the involvement of gut microbiome and identifying key metabolites and their interactions. For example, equol metabolized from soy products is known to have estrogenic activity.

## Reactions
- Daidzin => Daidzein. Daidzin + H2O <=> Daidzein + beta-D-Glucose (R13051, EC 3.2.1.21). Catalysed by beta-glucosidase: TQ38_004460, TQ38_018920, TQ38_020705, TQ38_022330, TQ38_023240, TQ38_023710, TQ38_023720, TQ38_026350, TQ38_027665, TQ38_028480, TQ38_028510; beta-glucosidase: TQ38_019290, TQ38_028655.
- Genistin => Genistein. Genistin + H2O <=> Genistein + beta-D-Glucose (R13052, EC 3.2.1.21). Catalysed by beta-glucosidase: TQ38_004460, TQ38_018920, TQ38_020705, TQ38_022330, TQ38_023240, TQ38_023710, TQ38_023720, TQ38_026350, TQ38_027665, TQ38_028480, TQ38_028510; beta-glucosidase: TQ38_019290, TQ38_028655.
- Rutin => Isoquercitrin. Rutin + H2O <=> Isoquercitrin + beta-L-Rhamnose (R13063, EC 3.2.1.40). Catalysed by alpha-L-rhamnosidase: TQ38_019175.
- Isoquercitrin => Quercetin. Isoquercitrin + H2O <=> Quercetin + beta-D-Glucose (R13065, EC 3.2.1.21). Catalysed by beta-glucosidase: TQ38_004460, TQ38_018920, TQ38_020705, TQ38_022330, TQ38_023240, TQ38_023710, TQ38_023720, TQ38_026350, TQ38_027665, TQ38_028480, TQ38_028510; beta-glucosidase: TQ38_019290, TQ38_028655.
- Naringin => Naringenin 7-O-beta-D-glucoside. Naringin + H2O <=> Naringenin 7-O-beta-D-glucoside + beta-L-Rhamnose (R13064, EC 3.2.1.40). Catalysed by alpha-L-rhamnosidase: TQ38_019175.
- Naringenin 7-O-beta-D-glucoside => Naringenin. Naringenin 7-O-beta-D-glucoside + H2O <=> Naringenin + beta-D-Glucose (R13081, EC 3.2.1.21). Catalysed by beta-glucosidase: TQ38_004460, TQ38_018920, TQ38_020705, TQ38_022330, TQ38_023240, TQ38_023710, TQ38_023720, TQ38_026350, TQ38_027665, TQ38_028480, TQ38_028510; beta-glucosidase: TQ38_019290, TQ38_028655.
